One subsystem of 435590.9.PATRIC.KEGGprot.bhi (csbl/cdifficile_diet_interactions), a genome-scale metabolic model of an organism or community that the file does not name: 4 reactions and 2 genes.
The model file names no subsystems; reactions are grouped by the subsystem or pathway that their identifiers have in BiGG, VMH, KEGG or MetaCyc, so a group may be only a fragment of its pathway.
Identifiers like mmed:Mame_02196 are KEGG genes, often of other species, which seem to stand in for this genome's matching genes.

1. Glycochenodeoxycholate amidohydrolase, EC 3.5.1.24
   Glycochenodeoxycholate + H2O ⇌ Chenodiol + Glycine  (cytosol)
   Genes: mmed:Mame_02196 or bvu:BVU_2699

2. Glycocholate amidohydrolase, EC 3.5.1.24
   Glycocholate + H2O ⇌ Cholate + Glycine  (cytosol)
   Genes: mmed:Mame_02196 or bvu:BVU_2699

3. Taurocholate amidohydrolase, EC 3.5.1.24
   Taurocholate + H2O ⇌ Taurine + Cholate  (cytosol)
   Genes: mmed:Mame_02196 or bvu:BVU_2699

4. chenodeoxycholoyltaurine amidohydrolase, EC 3.5.1.24, 3.5.1.74
   Taurochenodeoxycholate + H2O ⇌ Taurine + Chenodiol  (cytosol)
   Genes: mmed:Mame_02196 or bvu:BVU_2699

Subsystem: Primary bile acid biosynthesis